Transport, periplasmatic in Escherichia coli TW11681 (part 3 of 6)
Subsystem of AGORA2 Escherichia coli TW11681, a genome-scale metabolic model of Escherichia coli TW11681, version 2.01. It holds 1142 reactions.

- cerivastatin-M23 [extracellular space] <-> cerivastatin-M23 [periplasm]. cerivastatin-M23 diffusion extracellular to periplasm, no gene assigned.
- cytosine [extracellular space] <-> cytosine [periplasm]. cytosine diffusion extracellular to periplasm, no gene assigned.
- cytosine [periplasm] + H+ [periplasm] -> cytosine [cytosol] + H+ [cytosol]. cytosine transport in via proton symport, periplasmatic, no gene assigned.
- crotonobetaine [extracellular space] <-> crotonobetaine [periplasm]. crotonobetaine diffusion extracellular to periplasm, no gene assigned.
- crotonobetaine [cytosol] -> crotonobetaine [periplasm]. Crotonobetaine transport, periplasmatic, no gene assigned.
- Cu2+ [extracellular space] <-> Cu2+ [periplasm]. Cu2+ diffusion extracellular to periplasm, no gene assigned.
- ATP [cytosol] + Cu2+ [periplasm] + H2O [cytosol] -> ADP [cytosol] + Cu2+ [cytosol] + H+ [cytosol] + phosphate [cytosol]. Copper transport via ABC system, periplasmatic, no gene assigned.
- ATP [cytosol] + Cu2+ [cytosol] + H2O [cytosol] -> ADP [cytosol] + Cu2+ [periplasm] + H+ [cytosol] + phosphate [cytosol]. Copper export via ATPase, periplasmatic, no gene assigned.
- cerivastatin-M1-glucuronide [extracellular space] <-> cerivastatin-M1-glucuronide [periplasm]. cerivastatin-M1-glucuronide diffusion extracellular to periplasm, no gene assigned.
- cerivastatin-M1-glucuronide [periplasm] + H+ [periplasm] -> cerivastatin-M1-glucuronide [cytosol] + H+ [cytosol]. Glucuronate transport in via proton symport cerivastatin-M1-glucuronide, periplasmatic, no gene assigned.
- cerivastatin-M23-glucuronide [extracellular space] <-> cerivastatin-M23-glucuronide [periplasm]. cerivastatin-M23-glucuronide diffusion extracellular to periplasm, no gene assigned.
- cerivastatin-M23-glucuronide [periplasm] + H+ [periplasm] -> cerivastatin-M23-glucuronide [cytosol] + H+ [cytosol]. Glucuronate transport in via proton symport cerivastatin-M23-glucuronide, periplasmatic, no gene assigned.
- Cyanate [extracellular space] <-> Cyanate [periplasm]. Cyanate diffusion extracellular to periplasm, no gene assigned.
- Cyanate [periplasm] + H+ [periplasm] -> Cyanate [cytosol] + H+ [cytosol]. Cyanate transport via proton symport, periplasmatic, no gene assigned.
- Cytidine [extracellular space] <-> Cytidine [periplasm]. Cytidine diffusion extracellular to periplasm, no gene assigned.
- Cytidine [periplasm] + H+ [periplasm] -> Cytidine [cytosol] + H+ [cytosol]. cytidine transport in via proton symport, periplasmatic, no gene assigned.
- Cytidine [periplasm] + Sodium [periplasm] -> Cytidine [cytosol] + Sodium [cytosol]. Cytidine Transport in via Sodium Symport, periplasmatic, no gene assigned.
- Clonazepam [extracellular space] <-> Clonazepam [periplasm]. Clonazepam diffusion extracellular to periplasm, no gene assigned.
- Deaminated Amiodarone Glucuronide (M14) [extracellular space] <-> Deaminated Amiodarone Glucuronide (M14) [periplasm]. Deaminated Amiodarone Glucuronide (M14) diffusion extracellular to periplasm, no gene assigned.
- Deaminated Amiodarone Glucuronide (M14) [periplasm] + H+ [periplasm] -> Deaminated Amiodarone Glucuronide (M14) [cytosol] + H+ [cytosol]. Glucuronate transport in via proton symport Deaminated Amiodarone Glucuronide (M14), periplasmatic, no gene assigned.
- Deaminated Amiodarone (M5) [cytosol] -> Deaminated Amiodarone (M5) [periplasm]. beta-glucuronidase reaction product export Deaminated Amiodarone (M5), periplasmatic, no gene assigned.
- Deaminated Amiodarone (M5) [extracellular space] <-> Deaminated Amiodarone (M5) [periplasm]. Deaminated Amiodarone (M5) diffusion extracellular to periplasm, no gene assigned.
- 2-deoxyadenosine [extracellular space] <-> 2-deoxyadenosine [periplasm]. 2-deoxyadenosine diffusion extracellular to periplasm, no gene assigned.
- 2-deoxyadenosine [periplasm] + H+ [periplasm] <-> 2-deoxyadenosine [cytosol] + H+ [cytosol]. deoxyadenosine transport in via proton symport reversible, periplasmatic, no gene assigned.
- Diclofenac Acyl Glucuronide [extracellular space] <-> Diclofenac Acyl Glucuronide [periplasm]. Diclofenac Acyl Glucuronide diffusion extracellular to periplasm, no gene assigned.
- Diclofenac Acyl Glucuronide [periplasm] + H+ [periplasm] -> Diclofenac Acyl Glucuronide [cytosol] + H+ [cytosol]. Glucuronate transport in via proton symport Diclofenac Acyl Glucuronide, periplasmatic, no gene assigned.
- Diclofenac [cytosol] -> Diclofenac [periplasm]. beta-glucuronidase reaction product export Diclofenac, periplasmatic, no gene assigned.
- Diclofenac [extracellular space] <-> Diclofenac [periplasm]. Diclofenac diffusion extracellular to periplasm, no gene assigned.
- Deoxycytidine [extracellular space] <-> Deoxycytidine [periplasm]. Deoxycytidine diffusion extracellular to periplasm, no gene assigned.
- Deoxycytidine [periplasm] + H+ [periplasm] <-> Deoxycytidine [cytosol] + H+ [cytosol]. deoxycytidine transport in via proton symport reversible, periplasmatic, no gene assigned.
- Di-N-Desethylamiodarone Glucuronide Conjugate (DDEA_Glc) [extracellular space] <-> Di-N-Desethylamiodarone Glucuronide Conjugate (DDEA_Glc) [periplasm]. Di-N-Desethylamiodarone Glucuronide Conjugate (DDEA_Glc)  diffusion extracellular to periplasm, no gene assigned.
- Di-N-Desethylamiodarone Glucuronide Conjugate (DDEA_Glc) [periplasm] + H+ [periplasm] -> Di-N-Desethylamiodarone Glucuronide Conjugate (DDEA_Glc) [cytosol] + H+ [cytosol]. Glucuronate transport in via proton symport Di-N-Desethylamiodarone Glucuronide Conjugate (DDEA_Glc), periplasmatic, no gene assigned.
- Di-N-Desethylamiodarone (DDEA) [cytosol] -> Di-N-Desethylamiodarone (DDEA) [periplasm]. beta-glucuronidase reaction product export Di-N-Desethylamiodarone (DDEA), periplasmatic, no gene assigned.
- Di-N-Desethylamiodarone (DDEA) [extracellular space] <-> Di-N-Desethylamiodarone (DDEA) [periplasm]. Di-N-Desethylamiodarone (DDEA)  diffusion extracellular to periplasm, no gene assigned.
- Desmethylastemozole Glucuronide [extracellular space] <-> Desmethylastemozole Glucuronide [periplasm]. Desmethylastemozole Glucuronide diffusion extracellular to periplasm, no gene assigned.
- Desmethylastemozole Glucuronide [periplasm] + H+ [periplasm] -> Desmethylastemozole Glucuronide [cytosol] + H+ [cytosol]. Glucuronate transport in via proton symport Desmethylastemozole Glucuronide, periplasmatic, no gene assigned.
- Desmethylastemizole [cytosol] -> Desmethylastemizole [periplasm]. beta-glucuronidase reaction product export Desmethylastemizole, periplasmatic, no gene assigned.
- Desmethylastemizole [extracellular space] <-> Desmethylastemizole [periplasm]. Desmethylastemizole diffusion extracellular to periplasm, no gene assigned.
- Gemcitabine [extracellular space] <-> Gemcitabine [periplasm]. Gemcitabine diffusion extracellular to periplasm, no gene assigned.
- Gemcitabine + H2O + H+ -> 2,2-Difluorodeoxyuridine + Ammonium in the periplasm. Cytidine Deaminase (Gemcitabine), periplasmatic, no gene assigned.
- 2,2-Difluorodeoxyuridine [extracellular space] <-> 2,2-Difluorodeoxyuridine [periplasm]. 2,2-Difluorodeoxyuridine diffusion extracellular to periplasm, no gene assigned.
- Deoxyguanosine [extracellular space] <-> Deoxyguanosine [periplasm]. Deoxyguanosine diffusion extracellular to periplasm, no gene assigned.
- Deoxyguanosine [periplasm] + H+ [periplasm] -> Deoxyguanosine [cytosol] + H+ [cytosol]. deoxyguanosine transport in via proton symport, periplasmatic, no gene assigned.
- 2,3-dihydroxicinnamic acid [extracellular space] <-> 2,3-dihydroxicinnamic acid [periplasm]. 2,3-dihydroxicinnamic acid diffusion extracellular to periplasm, no gene assigned.
- 2,3-dihydroxicinnamic acid [periplasm] + H+ [periplasm] <-> 2,3-dihydroxicinnamic acid [cytosol] + H+ [cytosol]. 2,3-dihydroxicinnamic acid transport in via proton symport reversible, periplasmatic, no gene assigned.
- 3-(2,3-Dihydroxyphenyl)propanoate [extracellular space] <-> 3-(2,3-Dihydroxyphenyl)propanoate [periplasm]. 3-(2,3-Dihydroxyphenyl)propanoate diffusion extracellular to periplasm, no gene assigned.
- 3-(2,3-Dihydroxyphenyl)propanoate [periplasm] + H+ [periplasm] <-> 3-(2,3-Dihydroxyphenyl)propanoate [cytosol] + H+ [cytosol]. 3-(2,3-Dihydroxyphenyl)propanoate transport in via proton symport reversible, periplasmatic, no gene assigned.
- Digoxin 16-Glucuronide [extracellular space] <-> Digoxin 16-Glucuronide [periplasm]. Digoxin 16-Glucuronide diffusion extracellular to periplasm, no gene assigned.
- Digoxin 16-Glucuronide [periplasm] + H+ [periplasm] -> Digoxin 16-Glucuronide [cytosol] + H+ [cytosol]. Glucuronate transport in via proton symport Digoxin 16-Glucuronide, periplasmatic, no gene assigned.
- Digoxin [cytosol] -> Digoxin [periplasm]. beta-glucuronidase reaction product export Digoxin, periplasmatic, no gene assigned.
- Digoxin [extracellular space] <-> Digoxin [periplasm]. Digoxin diffusion extracellular to periplasm, no gene assigned.
- Deoxyinosine [extracellular space] <-> Deoxyinosine [periplasm]. Deoxyinosine diffusion extracellular to periplasm, no gene assigned.
- Deoxyinosine [periplasm] + H+ [periplasm] -> Deoxyinosine [cytosol] + H+ [cytosol]. deoxyinosine transport in via proton symport, periplasmatic, no gene assigned.
- Deleobuvir Glucuronide [extracellular space] <-> Deleobuvir Glucuronide [periplasm]. Deleobuvir Glucuronide diffusion extracellular to periplasm, no gene assigned.
- Deleobuvir Glucuronide [periplasm] + H+ [periplasm] -> Deleobuvir Glucuronide [cytosol] + H+ [cytosol]. Glucuronate transport in via proton symport Deleobuvir Glucuronide, periplasmatic, no gene assigned.
- Deleobuvir [cytosol] -> Deleobuvir [periplasm]. beta-glucuronidase reaction product export Deleobuvir, periplasmatic, no gene assigned.
- Deleobuvir [extracellular space] <-> Deleobuvir [periplasm]. Deleobuvir diffusion extracellular to periplasm, no gene assigned.
- Dimethylamine [extracellular space] <-> Dimethylamine [periplasm]. Dimethylamine diffusion extracellular to periplasm, no gene assigned.
- Dimethylamine [periplasm] + H+ [periplasm] <-> Dimethylamine [cytosol] + H+ [cytosol]. Dimethylamine transport via proton symport, reversible, periplasmatic, no gene assigned.
- Dimethyl sulfoxide [extracellular space] <-> Dimethyl sulfoxide [periplasm]. Dimethyl sulfoxide diffusion extracellular to periplasm, no gene assigned.
- Dimethyl sulfide [extracellular space] <-> Dimethyl sulfide [periplasm]. Dimethyl sulfide diffusion extracellular to periplasm, no gene assigned.
- 5-O-Desmethyl Donepezil [cytosol] -> 5-O-Desmethyl Donepezil [periplasm]. beta-glucuronidase reaction product export 5-O-Desmethyl Donepezil, periplasmatic, no gene assigned.
- 5-O-Desmethyl Donepezil [extracellular space] <-> 5-O-Desmethyl Donepezil [periplasm]. 5-O-Desmethyl Donepezil diffusion extracellular to periplasm, no gene assigned.
- 6-O-Desmethyldonepezil [cytosol] -> 6-O-Desmethyldonepezil [periplasm]. beta-glucuronidase reaction product export 6-O-Desmethyldonepezil, periplasmatic, no gene assigned.
- 6-O-Desmethyldonepezil [extracellular space] <-> 6-O-Desmethyldonepezil [periplasm]. 6-O-Desmethyldonepezil diffusion extracellular to periplasm, no gene assigned.
- Donepezil Metabolite M11 [extracellular space] <-> Donepezil Metabolite M11 [periplasm]. Donepezil Metabolite M11 diffusion extracellular to periplasm, no gene assigned.
- Donepezil Metabolite M11 [periplasm] + H+ [periplasm] -> Donepezil Metabolite M11 [cytosol] + H+ [cytosol]. Glucuronate transport in via proton symport Donepezil Metabolite M11, periplasmatic, no gene assigned.
- Donepezil Metabolite M12 [extracellular space] <-> Donepezil Metabolite M12 [periplasm]. Donepezil Metabolite M12 diffusion extracellular to periplasm, no gene assigned.
- Donepezil Metabolite M12 [periplasm] + H+ [periplasm] -> Donepezil Metabolite M12 [cytosol] + H+ [cytosol]. Glucuronate transport in via proton symport Donepezil Metabolite M12, periplasmatic, no gene assigned.
- Donepezil Metabolite M13 [extracellular space] <-> Donepezil Metabolite M13 [periplasm]. Donepezil Metabolite M13 diffusion extracellular to periplasm, no gene assigned.
- Donepezil Metabolite M13 [periplasm] + H+ [periplasm] -> Donepezil Metabolite M13 [cytosol] + H+ [cytosol]. Glucuronate transport in via proton symport Donepezil Metabolite M13, periplasmatic, no gene assigned.
- Donepezil Metabolite M14 [extracellular space] <-> Donepezil Metabolite M14 [periplasm]. Donepezil Metabolite M14 diffusion extracellular to periplasm, no gene assigned.
- Donepezil Metabolite M14 [periplasm] + H+ [periplasm] -> Donepezil Metabolite M14 [cytosol] + H+ [cytosol]. Glucuronate transport in via proton symport Donepezil Metabolite M14, periplasmatic, no gene assigned.
- Donepezil Metabolite M9 [cytosol] -> Donepezil Metabolite M9 [periplasm]. beta-glucuronidase reaction product export Donepezil Metabolite M9, periplasmatic, no gene assigned.
- Donepezil Metabolite M9 [extracellular space] <-> Donepezil Metabolite M9 [periplasm]. Donepezil Metabolite M9 diffusion extracellular to periplasm, no gene assigned.
- Etravarine Dihydroxylated Glucuronide [extracellular space] <-> Etravarine Dihydroxylated Glucuronide [periplasm]. Etravarine Dihydroxylated Glucuronide diffusion extracellular to periplasm, no gene assigned.
- Etravarine Dihydroxylated Glucuronide [periplasm] + H+ [periplasm] -> Etravarine Dihydroxylated Glucuronide [cytosol] + H+ [cytosol]. Glucuronate transport in via proton symport Etravarine Dihydroxylated Glucuronide, periplasmatic, no gene assigned.
- Etravarine Dihydroxylated (M4, M5, M6) [cytosol] -> Etravarine Dihydroxylated (M4, M5, M6) [periplasm]. beta-glucuronidase reaction product export Etravarine Dihydroxylated (M4  M5  M6), periplasmatic, no gene assigned.
- Etravarine Dihydroxylated (M4, M5, M6) [extracellular space] <-> Etravarine Dihydroxylated (M4, M5, M6) [periplasm]. Etravarine Dihydroxylated (M4, M5, M6) diffusion extracellular to periplasm, no gene assigned.
- Dihydroxyvoriconazole Glucuronide [extracellular space] <-> Dihydroxyvoriconazole Glucuronide [periplasm]. Dihydroxyvoriconazole Glucuronide diffusion extracellular to periplasm, no gene assigned.
- Dihydroxyvoriconazole Glucuronide [periplasm] + H+ [periplasm] -> Dihydroxyvoriconazole Glucuronide [cytosol] + H+ [cytosol]. Glucuronate transport in via proton symport Dihydroxyvoriconazole Glucuronide, periplasmatic, no gene assigned.
- Dihydroxyvoriconazole [cytosol] -> Dihydroxyvoriconazole [periplasm]. beta-glucuronidase reaction product export Dihydroxyvoriconazole, periplasmatic, no gene assigned.
- Dihydroxyvoriconazole [extracellular space] <-> Dihydroxyvoriconazole [periplasm]. Dihydroxyvoriconazole diffusion extracellular to periplasm, no gene assigned.
- 2-deoxy-D-ribose [extracellular space] <-> 2-deoxy-D-ribose [periplasm]. 2-deoxy-D-ribose diffusion extracellular to periplasm, no gene assigned.
- ATP [cytosol] + 2-deoxy-D-ribose [periplasm] + H2O [cytosol] -> ADP [cytosol] + 2-deoxy-D-ribose [cytosol] + H+ [cytosol] + phosphate [cytosol]. Deoxyribose transport via ABC system, periplasmatic, no gene assigned.
- Deoxyuridine [extracellular space] <-> Deoxyuridine [periplasm]. Deoxyuridine diffusion extracellular to periplasm, no gene assigned.
- Deoxyuridine [periplasm] + H+ [periplasm] -> Deoxyuridine [cytosol] + H+ [cytosol]. deoxyuridine transport in via proton symport, periplasmatic, no gene assigned.
- Dextrorphan O-Glucuronide [extracellular space] <-> Dextrorphan O-Glucuronide [periplasm]. Dextrorphan O-Glucuronide diffusion extracellular to periplasm, no gene assigned.
- Dextrorphan O-Glucuronide [periplasm] + H+ [periplasm] -> Dextrorphan O-Glucuronide [cytosol] + H+ [cytosol]. Glucuronate transport in via proton symport Dextrorphan O-Glucuronide, periplasmatic, no gene assigned.
- Dextrorphan [cytosol] -> Dextrorphan [periplasm]. beta-glucuronidase reaction product export Dextrorphan, periplasmatic, no gene assigned.
- Dextrorphan [extracellular space] <-> Dextrorphan [periplasm]. Dextrorphan diffusion extracellular to periplasm, no gene assigned.
- Efavirenz Glucuronide [extracellular space] <-> Efavirenz Glucuronide [periplasm]. Efavirenz Glucuronide diffusion extracellular to periplasm, no gene assigned.
- Efavirenz Glucuronide [periplasm] + H+ [periplasm] -> Efavirenz Glucuronide [cytosol] + H+ [cytosol]. Glucuronate transport in via proton symport Efavirenz Glucuronide, periplasmatic, no gene assigned.
- Efavirenz [cytosol] -> Efavirenz [periplasm]. beta-glucuronidase reaction product export Efavirenz, periplasmatic, no gene assigned.
- Efavirenz [extracellular space] <-> Efavirenz [periplasm]. Efavirenz diffusion extracellular to periplasm, no gene assigned.
- Eltrombopag Glucuronide (M2) [extracellular space] <-> Eltrombopag Glucuronide (M2) [periplasm]. Eltrombopag Glucuronide (M2) diffusion extracellular to periplasm, no gene assigned.
- Eltrombopag Glucuronide (M2) [periplasm] + H+ [periplasm] -> Eltrombopag Glucuronide (M2) [cytosol] + H+ [cytosol]. Glucuronate transport in via proton symport Eltrombopag Glucuronide (M2), periplasmatic, no gene assigned.
- Eltrombopag M3 (Glucuronide Conjugate) [extracellular space] <-> Eltrombopag M3 (Glucuronide Conjugate) [periplasm]. Eltrombopag M3 (Glucuronide Conjugate) diffusion extracellular to periplasm, no gene assigned.
- Eltrombopag M3 (Glucuronide Conjugate) [periplasm] + H+ [periplasm] -> Eltrombopag M3 (Glucuronide Conjugate) [cytosol] + H+ [cytosol]. Glucuronate transport in via proton symport Eltrombopag M3 (Glucuronide Conjugate), periplasmatic, no gene assigned.
- Eltrombopag M4 (Glucuronide Conjugate) [extracellular space] <-> Eltrombopag M4 (Glucuronide Conjugate) [periplasm]. Eltrombopag M4 (Glucuronide Conjugate) diffusion extracellular to periplasm, no gene assigned.
- Eltrombopag M4 (Glucuronide Conjugate) [periplasm] + H+ [periplasm] -> Eltrombopag M4 (Glucuronide Conjugate) [cytosol] + H+ [cytosol]. Glucuronate transport in via proton symport Eltrombopag M4 (Glucuronide Conjugate), periplasmatic, no gene assigned.
- Eltrombopag [cytosol] -> Eltrombopag [periplasm]. beta-glucuronidase reaction product export Eltrombopag, periplasmatic, no gene assigned.
- Eltrombopag [extracellular space] <-> Eltrombopag [periplasm]. Eltrombopag diffusion extracellular to periplasm, no gene assigned.
- 17beta-estradiol 3-glucosiduronic acid [extracellular space] <-> 17beta-estradiol 3-glucosiduronic acid [periplasm]. 17beta-estradiol 3-glucosiduronic acid diffusion extracellular to periplasm, no gene assigned.
- 17beta-estradiol 3-glucosiduronic acid [periplasm] + H+ [periplasm] -> 17beta-estradiol 3-glucosiduronic acid [cytosol] + H+ [cytosol]. Glucuronate transport in via proton symport estradiol-17-glucuronide, periplasmatic, no gene assigned.
- Estradiol c [cytosol] -> Estradiol c [periplasm]. beta-glucuronidase reaction product export estradiol, periplasmatic, no gene assigned.
- Estradiol c [extracellular space] <-> Estradiol c [periplasm]. estradiol diffusion extracellular to periplasm, no gene assigned.
- 16-Glucuronide-estriol [extracellular space] <-> 16-Glucuronide-estriol [periplasm]. 16-Glucuronide-estriol diffusion extracellular to periplasm, no gene assigned.
- 16-Glucuronide-estriol [periplasm] + H+ [periplasm] -> 16-Glucuronide-estriol [cytosol] + H+ [cytosol]. Glucuronate transport in via proton symport estriol-16-glucuronide, periplasmatic, no gene assigned.
- Estriol c [cytosol] -> Estriol c [periplasm]. beta-glucuronidase reaction product export estriol, periplasmatic, no gene assigned.
- Estriol c [extracellular space] <-> Estriol c [periplasm]. estriol diffusion extracellular to periplasm, no gene assigned.
- estrone 3-glucosiduronic acid [extracellular space] <-> estrone 3-glucosiduronic acid [periplasm]. estrone 3-glucosiduronic acid diffusion extracellular to periplasm, no gene assigned.
- estrone 3-glucosiduronic acid [periplasm] + H+ [periplasm] -> estrone 3-glucosiduronic acid [cytosol] + H+ [cytosol]. Glucuronate transport in via proton symport Estrone-3-glucuronide, periplasmatic, no gene assigned.
- Estrone cytosol [extracellular space] <-> Estrone cytosol [periplasm]. estrone diffusion extracellular to periplasm, no gene assigned.
- Estrone cytosol [cytosol] -> Estrone cytosol [periplasm]. beta-glucuronidase reaction product export estrone, periplasmatic, no gene assigned.
- Ethanolamine [extracellular space] <-> Ethanolamine [periplasm]. etha[c] diffusion extracellular to periplasm, no gene assigned.
- Ethanolamine [periplasm] + H+ [periplasm] -> Ethanolamine [cytosol] + H+ [cytosol]. Ethanolamine transport in via proton symport, periplasmatic, no gene assigned.
- ethanesulfonate [extracellular space] <-> ethanesulfonate [periplasm]. ethanesulfonate diffusion extracellular to periplasm, no gene assigned.
- ATP [cytosol] + ethanesulfonate [periplasm] + H2O [cytosol] -> ADP [cytosol] + ethanesulfonate [cytosol] + H+ [cytosol] + phosphate [cytosol]. ethanesulfonate transport via ABC system, periplasmatic, no gene assigned.
- Ethanol [extracellular space] <-> Ethanol [periplasm]. ethanol diffusion extracellular to periplasm, no gene assigned.
- Ethanol [periplasm] + H+ [periplasm] <-> Ethanol [cytosol] + H+ [cytosol]. ethanol reversible transport via proton symport, periplasmatic, no gene assigned.
- Ezetimibe Glucuronide [extracellular space] <-> Ezetimibe Glucuronide [periplasm]. Ezetimibe Glucuronide diffusion extracellular to periplasm, no gene assigned.
- Ezetimibe Glucuronide [periplasm] + H+ [periplasm] -> Ezetimibe Glucuronide [cytosol] + H+ [cytosol]. Glucuronate transport in via proton symport Ezetimibe Glucuronide, periplasmatic, no gene assigned.
- Ezetimibe [cytosol] -> Ezetimibe [periplasm]. beta-glucuronidase reaction product export Ezetimibe, periplasmatic, no gene assigned.
- Ezetimibe [extracellular space] <-> Ezetimibe [periplasm]. Ezetimibe diffusion extracellular to periplasm, no gene assigned.
- formaldehyde [extracellular space] <-> formaldehyde [periplasm]. formaldehyde diffusion extracellular to periplasm, no gene assigned.
- formaldehyde [periplasm] <-> formaldehyde [cytosol]. Free Diffusion, periplasmatic, no gene assigned.
- 5-Fluorocytosine [extracellular space] <-> 5-Fluorocytosine [periplasm]. 5-Fluorocytosine diffusion extracellular to periplasm, no gene assigned.
- 5-Fluorocytosine [periplasm] <-> 5-Fluorocytosine [cytosol]. 5-fluorocytosine transport via Faciliated Diffusion, periplasmatic, no gene assigned.
- Fe2+ [extracellular space] <-> Fe2+ [periplasm]. Fe2+ diffusion extracellular to periplasm, no gene assigned.
- ATP [cytosol] + Fe2+ [periplasm] + H2O [cytosol] -> ADP [cytosol] + Fe2+ [cytosol] + H+ [cytosol] + phosphate [cytosol]. iron (II) transport via ABC system, periplasmatic, no gene assigned.
- Fe3+ [extracellular space] <-> Fe3+ [periplasm]. Fe3+ diffusion extracellular to periplasm, no gene assigned.
- ATP [cytosol] + Fe3+ [periplasm] + H2O [cytosol] -> ADP [cytosol] + Fe3+ [cytosol] + H+ [cytosol] + phosphate [cytosol]. iron (III) transport via ABC system, periplasmatic (EC 3.6.3.30), no gene assigned.
- Fe3+ [periplasm] -> Fe3+ [cytosol]. iron III transport, periplasmatic, no gene assigned.
- Ferrichrome [extracellular space] <-> Ferrichrome [periplasm]. Ferrichrome diffusion extracellular to periplasm, no gene assigned.
- ATP [cytosol] + Ferrichrome [periplasm] + H2O [cytosol] -> ADP [cytosol] + Ferrichrome [cytosol] + H+ [cytosol] + phosphate [cytosol]. Ferrichrome transport via ABC module, periplasmatic (EC 3.6.3.34), no gene assigned.
- Folate [cytosol] -> Folate [periplasm]. Folate secretion, periplasmatic, no gene assigned.
- Folate [extracellular space] <-> Folate [periplasm]. Folate diffusion extracellular to periplasm, no gene assigned.
- Formate [extracellular space] <-> Formate [periplasm]. Formate diffusion extracellular to periplasm, no gene assigned.
- Formate [periplasm] + H+ [periplasm] <-> Formate [cytosol] + H+ [cytosol]. formate transport in via proton symport, periplasmatic, no gene assigned.
- D-Fructuronate [extracellular space] <-> D-Fructuronate [periplasm]. D-Fructuronate diffusion extracellular to periplasm, no gene assigned.
- D-Fructuronate [periplasm] + H+ [periplasm] <-> D-Fructuronate [cytosol] + H+ [cytosol]. D-fructuronate transport via proton symport, reversible, periplasmatic, no gene assigned.
- D-Fructose [extracellular space] <-> D-Fructose [periplasm]. D-Fructose diffusion extracellular to periplasm, no gene assigned.
- D-Fructose [periplasm] + Phosphoenolpyruvate [cytosol] -> D-Fructose 1-phosphate [cytosol] + Pyruvate [cytosol]. D-fructose transport via PEP:Pyr PTS, periplasmatic, no gene assigned.
- L-Fucose 1-phosphate [extracellular space] <-> L-Fucose 1-phosphate [periplasm]. L-Fucose 1-phosphate diffusion extracellular to periplasm, no gene assigned.
- L-Fucose 1-phosphate [periplasm] + 2 phosphate [cytosol] <-> L-Fucose 1-phosphate [cytosol] + 2 phosphate [periplasm]. Fucose 1-phosphate transport via phosphate antiport, periplasmatic, no gene assigned.
- Fumarate [extracellular space] <-> Fumarate [periplasm]. Fumarate diffusion extracellular to periplasm, no gene assigned.
- Fumarate [periplasm] + 2 H+ [periplasm] -> Fumarate [cytosol] + 2 H+ [cytosol]. Fumarate transport via proton symport (2 H), periplasmatic, no gene assigned.
- Fumarate [cytosol] <-> Fumarate [periplasm]. Fumarate transport via diffusion, periplasmatic, no gene assigned.
- Fumarate [periplasm] + H+ [periplasm] -> Fumarate [cytosol] + H+ [cytosol]. fumarate irreversible transport via symport, periplasmatic, no gene assigned.
- fluvstatin-glucuronide [extracellular space] <-> fluvstatin-glucuronide [periplasm]. fluvstatin-glucuronide diffusion extracellular to periplasm, no gene assigned.
- fluvstatin-glucuronide [periplasm] + H+ [periplasm] -> fluvstatin-glucuronide [cytosol] + H+ [cytosol]. Glucuronate transport in via proton symport fluvstatin-glucuronide, periplasmatic, no gene assigned.
- des-isopropyl-dihydro-fluvastatin-tetranor-glucuronide [extracellular space] <-> des-isopropyl-dihydro-fluvastatin-tetranor-glucuronide [periplasm]. des-isopropyl-dihydro-fluvastatin-tetranor-glucuronide diffusion extracellular to periplasm, no gene assigned.
- des-isopropyl-dihydro-fluvastatin-tetranor-glucuronide [periplasm] + H+ [periplasm] -> des-isopropyl-dihydro-fluvastatin-tetranor-glucuronide [cytosol] + H+ [cytosol]. Glucuronate transport in via proton symport des-isopropyl-dihydro-fluvastatin-tetranor-glucuronide, periplasmatic, no gene assigned.
- des-isopropyl-dihydro-fluvastatin-tetranor [cytosol] -> des-isopropyl-dihydro-fluvastatin-tetranor [periplasm]. beta-glucuronidase reaction product export des-isopropyl-dihydro-fluvastatin-tetranor, periplasmatic, no gene assigned.
- des-isopropyl-dihydro-fluvastatin-tetranor [extracellular space] <-> des-isopropyl-dihydro-fluvastatin-tetranor [periplasm]. des-isopropyl-dihydro-fluvastatin-tetranor diffusion extracellular to periplasm, no gene assigned.
- fluvastatin [cytosol] -> fluvastatin [periplasm]. beta-glucuronidase reaction product export fluvastatin, periplasmatic, no gene assigned.
- fluvastatin [extracellular space] <-> fluvastatin [periplasm]. fluvastatin diffusion extracellular to periplasm, no gene assigned.
- D-Glucose 6-phosphate [extracellular space] <-> D-Glucose 6-phosphate [periplasm]. D-Glucose 6-phosphate diffusion extracellular to periplasm, no gene assigned.
- D-Glucose 6-phosphate [periplasm] + 2 phosphate [cytosol] -> D-Glucose 6-phosphate [cytosol] + 2 phosphate [periplasm]. Glucose-6-phosphate transport via phosphate antiport, periplasmatic, no gene assigned.
- D-Galactonate [extracellular space] <-> D-Galactonate [periplasm]. D-Galactonate diffusion extracellular to periplasm, no gene assigned.
- D-Galactonate [periplasm] + H+ [periplasm] <-> D-Galactonate [cytosol] + H+ [cytosol]. D-galactonate transport via proton symport, reversible, periplasmatic, no gene assigned.
- D-Galactarate [extracellular space] <-> D-Galactarate [periplasm]. D-Galactarate diffusion extracellular to periplasm, no gene assigned.
- D-Galactarate [periplasm] + H+ [periplasm] <-> D-Galactarate [cytosol] + H+ [cytosol]. galactarate transport in via proton symport, periplasmatic, no gene assigned.
- galactitol [extracellular space] <-> galactitol [periplasm]. galactitol diffusion extracellular to periplasm, no gene assigned.
- galactitol [periplasm] + Phosphoenolpyruvate [cytosol] -> Galactitol 1-phosphate [cytosol] + Pyruvate [cytosol]. Galactitol transport via PEP:Pyr PTS, periplasmatic, no gene assigned.
- D-Galacturonate [cytosol] + H+ [cytosol] <-> D-Galacturonate [periplasm] + H+ [periplasm]. galacturonate transport in via proton symport, periplasmatic, no gene assigned.
- D-Galacturonate [extracellular space] <-> D-Galacturonate [periplasm]. D-Galacturonate diffusion extracellular to periplasm, no gene assigned.
- D-Galactose [extracellular space] <-> D-Galactose [periplasm]. D-Galactose diffusion extracellular to periplasm, no gene assigned.
- ATP [cytosol] + D-Galactose [periplasm] + H2O [cytosol] -> ADP [cytosol] + D-Galactose [cytosol] + H+ [cytosol] + phosphate [cytosol]. D-galactose transport via ABC system, periplasmatic (EC 3.6.3.17), no gene assigned.
- D-Galactose [periplasm] <-> D-Galactose [cytosol]. Galactose Transport (Uniport), periplasmatic, no gene assigned.
- D-Galactose [periplasm] + 2 H+ [periplasm] -> D-Galactose [cytosol] + 2 H+ [cytosol]. D-Galactose Transport via Proton Symport, periplasmatic, no gene assigned.
- D-Glucosamine [extracellular space] <-> D-Glucosamine [periplasm]. D-Glucosamine diffusion extracellular to periplasm, no gene assigned.
- D-Glucosamine [periplasm] + Phosphoenolpyruvate [cytosol] -> D-Glucosamine 6-phosphate [cytosol] + Pyruvate [cytosol]. D-glucosamine transport via PEP:Pyr PTS, periplasmatic, no gene assigned.
- gamma-butyrobetaine [cytosol] -> gamma-butyrobetaine [periplasm]. gamma-butyrobetaine transport, periplasmatic, no gene assigned.
- glucuronide-conjugate of 3-methoxy-acetaminophen [extracellular space] <-> glucuronide-conjugate of 3-methoxy-acetaminophen [periplasm]. glucuronide-conjugate of 3-methoxy-acetaminophen diffusion extracellular to periplasm, no gene assigned.
- glucuronide-conjugate of 3-methoxy-acetaminophen [periplasm] + H+ [periplasm] -> glucuronide-conjugate of 3-methoxy-acetaminophen [cytosol] + H+ [cytosol]. Glucuronate transport in via proton symport glucuronide-conjugate of 3-methoxy-acetaminophen, periplasmatic, no gene assigned.
- D-gluconate [extracellular space] <-> D-gluconate [periplasm]. D-gluconate diffusion extracellular to periplasm, no gene assigned.
- D-gluconate [periplasm] + H+ [periplasm] <-> D-gluconate [cytosol] + H+ [cytosol]. D-gluconate transport via proton symport, reversible, periplasmatic, no gene assigned.
- D-glucarate(2-) [extracellular space] <-> D-glucarate(2-) [periplasm]. D-glucarate(2-) diffusion extracellular to periplasm, no gene assigned.
- D-glucarate(2-) [periplasm] + H+ [periplasm] <-> D-glucarate(2-) [cytosol] + H+ [cytosol]. glucarate transport in via proton symport, periplasmatic, no gene assigned.
- D-glucuronate [extracellular space] <-> D-glucuronate [periplasm]. D-glucuronate diffusion extracellular to periplasm, no gene assigned.
- D-glucuronate [periplasm] + H+ [periplasm] <-> D-glucuronate [cytosol] + H+ [cytosol]. glucuronate transport in via proton symport, periplasmatic, no gene assigned.
- D-glucose [extracellular space] <-> D-glucose [periplasm]. D-glucose diffusion extracellular to periplasm, no gene assigned.
- ATP [cytosol] + D-glucose [periplasm] + H2O [cytosol] -> ADP [cytosol] + D-glucose [cytosol] + H+ [cytosol] + phosphate [cytosol]. D-glucose transport via ABC system, periplasmatic (EC 3.6.3.17), no gene assigned.
- D-glucose [periplasm] + Phosphoenolpyruvate [cytosol] -> D-Glucose 6-phosphate [cytosol] + Pyruvate [cytosol]. D-glucose transport via PEP:Pyr PTS, periplasmatic, no gene assigned.
- D-glucose [periplasm] + H+ [periplasm] -> D-glucose [cytosol] + H+ [cytosol]. D-glucose transport in via proton symport, periplasmatic, no gene assigned.
- L-glutamine [extracellular space] <-> L-glutamine [periplasm]. L-glutamine diffusion extracellular to periplasm, no gene assigned.
- ATP [cytosol] + L-glutamine [periplasm] + H2O [cytosol] -> ADP [cytosol] + L-glutamine [cytosol] + H+ [cytosol] + phosphate [cytosol]. L-glutamine transport via ABC system, periplasmatic (EC 3.6.3.21), no gene assigned.
- L-glutamine [periplasm] + H+ [periplasm] <-> L-glutamine [cytosol] + H+ [cytosol]. L-glutamine reversible transport via proton symport, periplasmatic, no gene assigned.
- Galantamine Glucuronide [extracellular space] <-> Galantamine Glucuronide [periplasm]. Galantamine Glucuronide diffusion extracellular to periplasm, no gene assigned.
- Galantamine Glucuronide [periplasm] + H+ [periplasm] -> Galantamine Glucuronide [cytosol] + H+ [cytosol]. Glucuronate transport in via proton symport Galantamine Glucuronide, periplasmatic, no gene assigned.
- Galantamine [cytosol] -> Galantamine [periplasm]. beta-glucuronidase reaction product export Galantamine, periplasmatic, no gene assigned.
- Galantamine [extracellular space] <-> Galantamine [periplasm]. Galantamine diffusion extracellular to periplasm, no gene assigned.
- L-glutamate [extracellular space] <-> L-glutamate [periplasm]. L-glutamate diffusion extracellular to periplasm, no gene assigned.
- ATP [cytosol] + L-glutamate [periplasm] + H2O [cytosol] -> ADP [cytosol] + L-glutamate [cytosol] + H+ [cytosol] + phosphate [cytosol]. L-glutamate transport via ABC system, periplasmatic (EC 3.6.3.21), no gene assigned.